A KEGG organism pathway
Organism: Treponema putidum (Prokaryotes > Bacteria > Spirochaetota > Treponema)
Genes are placed on KEGG's reference pathway by orthology. The organism may not use every step.

[Reaction sequence 1 (genes listed for only part of it)]
Step 1: D-Glyceraldehyde 3-phosphate + Pyruvate <=> 1-Deoxy-D-xylulose 5-phosphate. Pyruvate + D-Glyceraldehyde 3-phosphate <=> 1-Deoxy-D-xylulose 5-phosphate + CO2 (R05636, EC 2.2.1.7). Catalysed by 1-deoxy-D-xylulose-5-phosphate synthase: JO40_08780.
Step 2: 1-Deoxy-D-xylulose 5-phosphate <=> 2-C-Methyl-D-erythritol 4-phosphate. 2-C-Methyl-D-erythritol 4-phosphate + NADP+ <=> 1-Deoxy-D-xylulose 5-phosphate + NADPH + H+ (R05688, EC 1.1.1.267). Catalysed by 1-deoxy-D-xylulose-5-phosphate reductoisomerase: JO40_00055.
Step 3: 2-C-Methyl-D-erythritol 4-phosphate <=> 4-(Cytidine 5'-diphospho)-2-C-methyl-D-erythritol. 2-C-Methyl-D-erythritol 4-phosphate + CTP <=> 4-(Cytidine 5'-diphospho)-2-C-methyl-D-erythritol + Diphosphate (R05633, EC 2.7.7.60). Catalysed by 2-C-methyl-D-erythritol 4-phosphate cytidylyltransferase: JO40_01665.
Step 4: 4-(Cytidine 5'-diphospho)-2-C-methyl-D-erythritol <=> 2-Phospho-4-(cytidine 5'-diphospho)-2-C-methyl-D-erythritol. 4-(Cytidine 5'-diphospho)-2-C-methyl-D-erythritol + ATP <=> 2-Phospho-4-(cytidine 5'-diphospho)-2-C-methyl-D-erythritol + ADP (R05634, EC 2.7.1.148). Catalysed by 4-diphosphocytidyl-2-C-methyl-D-erythritol kinase: JO40_13020.
Step 5: 2-Phospho-4-(cytidine 5'-diphospho)-2-C-methyl-D-erythritol <=> 2-C-Methyl-D-erythritol 2,4-cyclodiphosphate. 2-Phospho-4-(cytidine 5'-diphospho)-2-C-methyl-D-erythritol <=> 2-C-Methyl-D-erythritol 2,4-cyclodiphosphate + CMP (R05637, EC 4.6.1.12). Catalysed by 2-C-methyl-D-erythritol 2,4-cyclodiphosphate synthase: JO40_01670.
Step 6: 2-C-Methyl-D-erythritol 2,4-cyclodiphosphate <=> 1-Hydroxy-2-methyl-2-butenyl 4-diphosphate. 2-C-Methyl-D-erythritol 2,4-cyclodiphosphate + 2 Reduced ferredoxin <=> 1-Hydroxy-2-methyl-2-butenyl 4-diphosphate + H2O + 2 Oxidized ferredoxin (R08689, EC 1.17.7.1). Catalysed by (E)-4-hydroxy-3-methylbut-2-enyl-diphosphate synthase: JO40_12975. Alternatively: 1-Hydroxy-2-methyl-2-butenyl 4-diphosphate + H2O + Oxidized flavodoxin <=> 2-C-Methyl-D-erythritol 2,4-cyclodiphosphate + Reduced flavodoxin (R10859, EC 1.17.7.3). Catalysed by (E)-4-hydroxy-3-methylbut-2-enyl-diphosphate synthase: JO40_12975.
Step 7: 1-Hydroxy-2-methyl-2-butenyl 4-diphosphate <=> Isopentenyl diphosphate. 1-Hydroxy-2-methyl-2-butenyl 4-diphosphate + 2 Reduced ferredoxin + 2 H+ <=> Isopentenyl diphosphate + 2 Oxidized ferredoxin + H2O (R05884, EC 1.17.7.4). Catalysed by 4-hydroxy-3-methylbut-2-en-1-yl diphosphate reductase: JO40_08470.
Step 8: Isopentenyl diphosphate <=> Dimethylallyl diphosphate. Reaction R01123. No gene is listed for this step.

[Reaction sequence 2 (genes listed for only part of it)]
Step 1: Phosphoenolpyruvate + D-Erythrose 4-phosphate <=> 2-Dehydro-3-deoxy-D-arabino-heptonate 7-phosphate. Reaction R01826. No gene is listed for this step.
Step 2: 2-Dehydro-3-deoxy-D-arabino-heptonate 7-phosphate <=> 3-Dehydroquinate. 2-Dehydro-3-deoxy-D-arabino-heptonate 7-phosphate <=> 3-Dehydroquinate + Orthophosphate (R03083, EC 4.2.3.4). Catalysed by 3-dehydroquinate synthase: JO40_05290.
Step 3: 3-Dehydroquinate <=> 3-Dehydroshikimate. 3-Dehydroquinate <=> 3-Dehydroshikimate + H2O (R03084, EC 4.2.1.10). Catalysed by 3-dehydroquinate dehydratase / shikimate dehydrogenase: JO40_11515.
Step 4: 3-Dehydroshikimate <=> Shikimate. Shikimate + NADP+ <=> 3-Dehydroshikimate + NADPH + H+ (R02413, EC 1.1.1.25). Catalysed by 3-dehydroquinate dehydratase / shikimate dehydrogenase: JO40_11515.
Step 5: Shikimate <=> Shikimate 3-phosphate. ATP + Shikimate <=> ADP + Shikimate 3-phosphate (R02412, EC 2.7.1.71). Catalysed by shikimate kinase: JO40_08330.
Step 6: Shikimate 3-phosphate <=> 5-O-(1-Carboxyvinyl)-3-phosphoshikimate. Phosphoenolpyruvate + Shikimate 3-phosphate <=> Orthophosphate + 5-O-(1-Carboxyvinyl)-3-phosphoshikimate (R03460, EC 2.5.1.19). Catalysed by 3-phosphoshikimate 1-carboxyvinyltransferase: JO40_10755.
Step 7: 5-O-(1-Carboxyvinyl)-3-phosphoshikimate <=> Chorismate. 5-O-(1-Carboxyvinyl)-3-phosphoshikimate <=> Chorismate + Orthophosphate (R01714, EC 4.2.3.5). Catalysed by chorismate synthase: JO40_08735.

[Reaction sequence 3 (genes listed for only part of it)]
Step 1: D-Glucose 1-phosphate <=> ADP-glucose. ATP + D-Glucose 1-phosphate <=> Diphosphate + ADP-glucose (R00948, EC 2.7.7.27). Catalysed by glucose-1-phosphate adenylyltransferase: glgC (JO40_12800).
Step 2: ADP-glucose <=> Amylose. ADP-glucose + Amylose <=> ADP + Amylose (R02421, EC 2.4.1.21). Catalysed by starch synthase: JO40_11300.
Step 3: Amylose <=> Starch (R02110, EC 2.4.1.18). Catalysed by 1,4-alpha-glucan branching enzyme: JO40_08460.
Step 4: Starch <=> Maltodextrin. Starch + n H2O <=> (n+1) Maltodextrin (R11261, EC 3.2.1.68). Catalysed by isoamylase: JO40_05275.
Step 5: Maltodextrin <=> 1-alpha-D-[(1->4)-alpha-D-Glucosyl](n-1)-alpha-D-glucopyranoside. Reaction R01824. No gene is listed for this step.
Step 6: 1-alpha-D-[(1->4)-alpha-D-Glucosyl](n-1)-alpha-D-glucopyranoside <=> alpha,alpha-Trehalose. Reaction R11256. No gene is listed for this step.

[Reaction sequence 4 (genes listed for only part of it)]
Step 1: D-Glucose 1-phosphate <=> dTDP-glucose. dTTP + D-Glucose 1-phosphate <=> Diphosphate + dTDP-glucose (R02328, EC 2.7.7.24). Catalysed by glucose-1-phosphate thymidylyltransferase: JO40_09970.
Step 2: dTDP-glucose <=> dTDP-4-oxo-6-deoxy-D-glucose. dTDP-glucose <=> dTDP-4-oxo-6-deoxy-D-glucose + H2O (R06513, EC 4.2.1.46). Catalysed by dTDP-glucose 4,6-dehydratase: JO40_09975.
Step 3: dTDP-4-oxo-6-deoxy-D-glucose <=> dTDP-4-dehydro-beta-L-rhamnose. Reaction R06514. No gene is listed for this step.
Step 4: dTDP-4-dehydro-beta-L-rhamnose <=> dTDP-L-rhamnose. Reaction R02777. No gene is listed for this step.

[Further reactions]
L-Histidinol phosphate <=> L-Histidinol. L-Histidinol phosphate + H2O <=> L-Histidinol + Orthophosphate (R03013, EC 3.1.3.15). Catalysed by histidinol-phosphatase (PHP family): JO40_02170.
L-Glutamate <=> L-Glutamyl-tRNA(Glu). tRNA(Glu) + L-Glutamate + ATP <=> L-Glutamyl-tRNA(Glu) + Diphosphate + AMP (R05578, EC 6.1.1.17). Catalysed by glutamyl-tRNA synthetase: JO40_05335.
2-Phosphoglycolate <=> Glycolate. 2-Phosphoglycolate + H2O <=> Glycolate + Orthophosphate (R01334, EC 3.1.3.18). Catalysed by phosphoglycolate phosphatase: JO40_06600.
Glycine <=> L-Serine. 5,10-Methylenetetrahydrofolate + Glycine + H2O <=> Tetrahydrofolate + L-Serine (R00945, EC 2.1.2.1). Catalysed by glycine hydroxymethyltransferase: JO40_03455.
Hydroxypyruvate <=> D-Glycerate. D-Glycerate + NAD+ <=> Hydroxypyruvate + NADH + H+ (R01388, EC 1.1.1.29). Catalysed by glycerate dehydrogenase: JO40_11425.
Glycine <=> Ammonia. Glycine + Tetrahydrofolate + NAD+ <=> 5,10-Methylenetetrahydrofolate + Ammonia + CO2 + NADH + H+ (R01221, EC 1.4.1.27). Catalysed by glycine cleavage system P protein (glycine dehydrogenase) subunit 1: JO40_11440; glycine cleavage system P protein (glycine dehydrogenase) subunit 2: JO40_11435; dihydrolipoyl dehydrogenase: JO40_11460; glycine cleavage system T protein (aminomethyltransferase): JO40_11450; glycine cleavage system H protein: JO40_11445.
Riboflavin <=> FMN. ATP + Riboflavin <=> ADP + FMN (R00549, EC 2.7.1.26). Catalysed by riboflavin kinase / FMN adenylyltransferase: JO40_01575, JO40_06255.
FMN <=> FAD. ATP + FMN <=> Diphosphate + FAD (R00161, EC 2.7.7.2). Catalysed by riboflavin kinase / FMN adenylyltransferase: JO40_01575, JO40_06255.
Anthraniloyl-CoA <=> 2-Methylquinolin-4-ol. Anthraniloyl-CoA + 2 Malonyl-CoA <=> 2-Methylquinolin-4-ol + 3 CO2 + 3 CoA (R12049, EC 2.3.1.-). Catalysed by acyl carrier protein: JO40_00615.
L-Methionine <=> S-Adenosyl-L-methionine. Orthophosphate + Diphosphate + S-Adenosyl-L-methionine <=> ATP + L-Methionine + H2O (R00177, EC 2.5.1.6). Catalysed by S-adenosylmethionine synthetase: JO40_00260.
Phosphoenolpyruvate <=> 3-Phosphonopyruvate (R00661, EC 5.4.2.9). Catalysed by phosphoenolpyruvate phosphomutase / 2-hydroxyethylphosphonate cytidylyltransferase: JO40_09715.
3-Phosphonopyruvate <=> Phosphonoacetaldehyde. 3-Phosphonopyruvate <=> Phosphonoacetaldehyde + CO2 (R04053, EC 4.1.1.82). Catalysed by phosphonopyruvate decarboxylase: JO40_09720.
2-Hydroxyethylphosphonate <=> Cytidine 5'-{[hydroxy(2-hydroxyethyl)phosphonoyl]phosphate}. 2-Hydroxyethylphosphonate + CTP <=> Cytidine 5'-{[hydroxy(2-hydroxyethyl)phosphonoyl]phosphate} + Diphosphate (R12498, EC 2.7.7.104). Catalysed by phosphoenolpyruvate phosphomutase / 2-hydroxyethylphosphonate cytidylyltransferase: JO40_09715.
Carbamoyl phosphate <=> L-Citrulline. Carbamoyl phosphate + L-Ornithine <=> Orthophosphate + L-Citrulline (R01398, EC 2.1.3.3). Catalysed by ornithine carbamoyltransferase: JO40_00900.
O-Phospho-L-homoserine <=> L-Threonine. O-Phospho-L-homoserine + H2O <=> L-Threonine + Orthophosphate (R01466, EC 4.2.3.1). Catalysed by threonine synthase: JO40_01655, JO40_03505.
Chorismate <=> Prephenate (R01715, EC 5.4.99.5). Catalysed by chorismate mutase: JO40_11795.
trans,trans-Farnesyl diphosphate <=> di-trans,poly-cis-Undecaprenyl diphosphate. trans,trans-Farnesyl diphosphate + 8 Isopentenyl diphosphate <=> di-trans,poly-cis-Undecaprenyl diphosphate + 8 Diphosphate (R06447, EC 2.5.1.31). Catalysed by undecaprenyl diphosphate synthase: JO40_00065.
Acyl-carrier protein + Malonyl-CoA <=> Malonyl-[acyl-carrier protein]. Malonyl-CoA + Acyl-carrier protein <=> CoA + Malonyl-[acyl-carrier protein] (R01626, EC 2.3.1.39). Catalysed by [acyl-carrier-protein] S-malonyltransferase: JO40_02715.
Acetyl-CoA <=> Malonyl-CoA. ATP + Acetyl-CoA + HCO3- <=> ADP + Orthophosphate + Malonyl-CoA (R00742, EC 6.4.1.2). Catalysed by acetyl-CoA carboxylase, biotin carboxylase subunit: JO40_02775; acetyl-CoA carboxylase carboxyl transferase subunit alpha: JO40_02785; acetyl-CoA carboxylase carboxyl transferase subunit beta: JO40_02780; acetyl-CoA carboxylase biotin carboxyl carrier protein: JO40_02770.
Acetaldehyde <=> Acetate. Acetaldehyde + NAD+ + H2O <=> Acetate + NADH + H+ (R00710, EC 1.2.1.3). Catalysed by aldehyde dehydrogenase (NAD+): JO40_00990.
Acetate <=> Acetyl-CoA. ATP + Acetate + CoA <=> AMP + Diphosphate + Acetyl-CoA (R00235, EC 6.2.1.1). Catalysed by acetyl-CoA synthetase: JO40_05235.
Malonyl-CoA <=> Dodecanoyl-[acyl-carrier protein]. Malonyl-CoA + Acetyl-CoA <=> Dodecanoyl-[acyl-carrier protein] (R11671). Catalysed by 3-oxoacyl-[acyl-carrier protein] reductase: JO40_02730; [acyl-carrier-protein] S-malonyltransferase: JO40_02715.
Phosphoenolpyruvate + Glycerone <=> Pyruvate + Glycerone phosphate (R01012, EC 2.7.1.121). Catalysed by phosphoenolpyruvate---glycerone phosphotransferase subunit DhaK: JO40_08585.
Pyruvate <=> Phosphoenolpyruvate. ATP + Pyruvate <=> ADP + Phosphoenolpyruvate (R00200, EC 2.7.1.40). Catalysed by pyruvate kinase: JO40_02070.
Pyruvate <=> Acetyl-CoA. Pyruvate + CoA + NAD+ <=> Acetyl-CoA + CO2 + NADH + H+ (R00209, EC 1.2.1.104). Catalysed by dihydrolipoyl dehydrogenase: JO40_11460.
Pyruvate <=> Acetyl-CoA. 2 Reduced ferredoxin + Acetyl-CoA + CO2 + 2 H+ <=> 2 Oxidized ferredoxin + Pyruvate + CoA (R01196, EC 1.2.7.1). Catalysed by pyruvate-ferredoxin/flavodoxin oxidoreductase: JO40_00415, JO40_01255.
Dimethylallyl diphosphate <=> tRNA containing 6-isopentenyladenosine. Dimethylallyl diphosphate + tRNA adenine <=> Diphosphate + tRNA containing 6-isopentenyladenosine (R01122, EC 2.5.1.75). Catalysed by tRNA dimethylallyltransferase: JO40_06355, JO40_12195.
Dimethylallyl diphosphate <=> 1-Hydroxy-2-methyl-2-butenyl 4-diphosphate. Dimethylallyl diphosphate + 2 Oxidized ferredoxin + H2O <=> 1-Hydroxy-2-methyl-2-butenyl 4-diphosphate + 2 Reduced ferredoxin + 2 H+ (R08210, EC 1.17.7.4). Catalysed by 4-hydroxy-3-methylbut-2-en-1-yl diphosphate reductase: JO40_08470.
2-Oxoglutarate <=> Succinyl-CoA. 2-Oxoglutarate + CoA + NAD+ <=> Succinyl-CoA + CO2 + NADH + H+ (R08549, EC 1.2.1.105). Catalysed by dihydrolipoyl dehydrogenase: JO40_11460.
L-Glutamate <=> 2-Oxoglutarate. 2 L-Glutamate + NADP+ <=> L-Glutamine + 2-Oxoglutarate + NADPH + H+ (R00114, EC 1.4.1.13). Catalysed by glutamate synthase (NADPH) small chain: JO40_03620.
L-Glutamate <=> N-Acetyl-L-glutamate. Acetyl-CoA + L-Glutamate <=> CoA + N-Acetyl-L-glutamate (R00259, EC 2.3.1.1). Catalysed by N-acetylglutamate synthase: JO40_06040.
Protoporphyrin <=> Magnesium protoporphyrin. ATP + Protoporphyrin + Magnesium cation + H2O <=> ADP + Orthophosphate + Magnesium protoporphyrin + 2 H+ (R03877, EC 6.6.1.1). Catalysed by magnesium chelatase subunit D: JO40_06645; magnesium chelatase subunit I: JO40_06650.
3-Phospho-D-glycerate <=> 3-Phospho-D-glyceroyl phosphate. ATP + 3-Phospho-D-glycerate <=> ADP + 3-Phospho-D-glyceroyl phosphate (R01512, EC 2.7.2.3). Catalysed by phosphoglycerate kinase: pgk (JO40_10635).
L-Serine <=> Pyruvate. L-Serine <=> Pyruvate + Ammonia (R00220, EC 4.3.1.17). Catalysed by L-serine dehydratase: JO40_11760, JO40_11765.
L-Cystathionine <=> L-Homocysteine. L-Cystathionine + H2O <=> L-Homocysteine + Ammonia + Pyruvate (R01286, EC 4.4.1.13). Catalysed by cysteine-S-conjugate beta-lyase: JO40_08935, JO40_10845.
D-Glycerate <=> 2-Phospho-D-glycerate. D-Glycerate + ATP <=> 2-Phospho-D-glycerate + ADP (R08572, EC 2.7.1.165). Catalysed by glycerate 2-kinase: JO40_05345.
2-Phospho-D-glycerate <=> Phosphoenolpyruvate. 2-Phospho-D-glycerate <=> Phosphoenolpyruvate + H2O (R00658, EC 4.2.1.11). Catalysed by enolase 1/2/3: eno (JO40_01310).
2-Phospho-D-glycerate <=> 3-Phospho-D-glycerate (R01518, EC 5.4.2.11). Catalysed by 2,3-bisphosphoglycerate-dependent phosphoglycerate mutase: gpmA (JO40_10710).
Ammonia <=> Carbamoyl phosphate. ATP + Ammonia + HCO3- <=> ADP + Carbamoyl phosphate + H2O (R00150, EC 2.7.2.2). Catalysed by carbamate kinase: JO40_01455.
Ammonia <=> L-Glutamine. L-Glutamine + H2O <=> L-Glutamate + Ammonia (R00256, EC 3.5.1.2). Catalysed by phosphoribosylformylglycinamidine synthase subunit PurQ / glutaminase: JO40_09660.
ATP + Glycerol <=> ADP + sn-Glycerol 3-phosphate (R00847, EC 2.7.1.30). Catalysed by glycerol kinase: JO40_11205.
Links D-Glyceraldehyde and D-Glycerate. D-Glyceraldehyde + NAD+ + H2O <=> D-Glycerate + NADH + H+ (R01752, EC 1.2.1.3). Catalysed by aldehyde dehydrogenase (NAD+): JO40_00990.
Phosphatidate <=> CDP-diacylglycerol. CTP + Phosphatidate <=> Diphosphate + CDP-diacylglycerol (R01799, EC 2.7.7.41). Catalysed by phosphatidate cytidylyltransferase: JO40_00060.
Phosphatidate <=> 1-Acyl-sn-glycerol 3-phosphate. Phosphatidate + CoA <=> 1-Acyl-sn-glycerol 3-phosphate + Acyl-CoA (R02241, EC 2.3.1.51). Catalysed by 1-acyl-sn-glycerol-3-phosphate acyltransferase: JO40_09175.
L-Ornithine <=> Putrescine. L-Ornithine <=> Putrescine + CO2 (R00670, EC 4.1.1.17). Catalysed by ornithine decarboxylase: JO40_08650.
L-Ornithine <=> L-Proline. L-Ornithine <=> L-Proline + Ammonia (R00671, EC 4.3.1.12). Catalysed by ornithine cyclodeaminase: JO40_05945.
sn-Glycerol 3-phosphate <=> Glycerone phosphate. sn-Glycerol 3-phosphate + NAD+ <=> Glycerone phosphate + NADH + H+ (R00842, EC 1.1.1.94). Catalysed by glycerol-3-phosphate dehydrogenase (NAD(P)+): JO40_07685.
sn-Glycerol 3-phosphate <=> Glycerone phosphate. sn-Glycerol 3-phosphate + NADP+ <=> Glycerone phosphate + NADPH + H+ (R00844, EC 1.1.1.94). Catalysed by glycerol-3-phosphate dehydrogenase (NAD(P)+): JO40_07685.
sn-Glycerol 3-phosphate <=> Glycerone phosphate. sn-Glycerol 3-phosphate + FAD <=> Glycerone phosphate + FADH2 (R00848, EC 1.1.5.3). Catalysed by glycerol-3-phosphate dehydrogenase: JO40_03345.
D-Ribulose 5-phosphate <=> D-Xylulose 5-phosphate (R01529, EC 5.1.3.1). Catalysed by ribulose-phosphate 3-epimerase: JO40_05115.
D-Fructose 6-phosphate <=> D-Fructose 1,6-bisphosphate. ATP + D-Fructose 6-phosphate <=> ADP + D-Fructose 1,6-bisphosphate (R00756, EC 2.7.1.11). Catalysed by 6-phosphofructokinase 1: JO40_06325.
D-Fructose 1,6-bisphosphate <=> Glycerone phosphate + D-Glyceraldehyde 3-phosphate (R01068, EC 4.1.2.13). Catalysed by fructose-bisphosphate aldolase, class I: JO40_04140.
D-Glyceraldehyde 3-phosphate <=> Glycerone phosphate (R01015, EC 5.3.1.1). Catalysed by triosephosphate isomerase (TIM): tpiA (JO40_09115).
D-Glyceraldehyde 3-phosphate <=> 3-Phospho-D-glyceroyl phosphate. D-Glyceraldehyde 3-phosphate + Orthophosphate + NAD+ <=> 3-Phospho-D-glyceroyl phosphate + NADH + H+ (R01061, EC 1.2.1.12). Catalysed by glyceraldehyde 3-phosphate dehydrogenase (phosphorylating): JO40_11875.
D-Glyceraldehyde 3-phosphate + D-Fructose 6-phosphate <=> D-Erythrose 4-phosphate + D-Xylulose 5-phosphate. D-Fructose 6-phosphate + D-Glyceraldehyde 3-phosphate <=> D-Erythrose 4-phosphate + D-Xylulose 5-phosphate (R01067, EC 2.2.1.1). Catalysed by transketolase: JO40_10925.
D-Glyceraldehyde 3-phosphate + Sedoheptulose 7-phosphate <=> D-Xylulose 5-phosphate + D-Ribose 5-phosphate. Sedoheptulose 7-phosphate + D-Glyceraldehyde 3-phosphate <=> D-Ribose 5-phosphate + D-Xylulose 5-phosphate (R01641, EC 2.2.1.1). Catalysed by transketolase: JO40_10925.
D-Ribose 5-phosphate <=> 5-Phospho-alpha-D-ribose 1-diphosphate. ATP + D-Ribose 5-phosphate <=> AMP + 5-Phospho-alpha-D-ribose 1-diphosphate (R01049, EC 2.7.6.1). Catalysed by ribose-phosphate pyrophosphokinase: JO40_04205.
D-Ribose 5-phosphate <=> D-Ribulose 5-phosphate (R01056, EC 5.3.1.6). Catalysed by ribose 5-phosphate isomerase A: JO40_11520; ribose 5-phosphate isomerase B: JO40_07220.
D-Fructose 6-phosphate <=> D-Fructose 1,6-bisphosphate. Diphosphate + D-Fructose 6-phosphate <=> Orthophosphate + D-Fructose 1,6-bisphosphate (R00764, EC 2.7.1.90). Catalysed by diphosphate-dependent phosphofructokinase: JO40_11255.
2-Oxoadipate <=> Glutaryl-CoA. 2-Oxoadipate + CoA + NAD+ <=> Glutaryl-CoA + CO2 + NADH + H+ (R01933, EC 1.2.1.-). Catalysed by dihydrolipoyl dehydrogenase: JO40_11460.
L-Arginine <=> L-Citrulline. L-Arginine + H2O <=> L-Citrulline + Ammonia (R00552, EC 3.5.3.6). Catalysed by arginine deiminase: JO40_04785.
(S)-Malate <=> Fumarate. (S)-Malate <=> Fumarate + H2O (R01082, EC 4.2.1.2). Catalysed by fumarate hydratase subunit alpha: JO40_11680; fumarate hydratase subunit beta: JO40_11675.
D-Glucose 1-phosphate <=> alpha-D-Glucose 6-phosphate (R00959, EC 5.4.2.2). Catalysed by phosphoglucomutase: JO40_06900, JO40_12320.
alpha-D-Glucose 6-phosphate <=> beta-D-Glucose 6-phosphate (R02739, EC 5.3.1.9). Catalysed by glucose-6-phosphate isomerase: pgi (JO40_02395).
alpha-D-Glucose 6-phosphate <=> beta-D-Fructose 6-phosphate (R02740, EC 5.3.1.9). Catalysed by glucose-6-phosphate isomerase: pgi.
alpha-D-Glucose 6-phosphate <=> D-Fructose 6-phosphate (R13199, EC 5.3.1.9). Catalysed by glucose-6-phosphate isomerase: pgi.
D-Glucose 1-phosphate <=> D-Glucose 6-phosphate (R08639, EC 5.4.2.2). Catalysed by phosphoglucomutase: JO40_06900, JO40_12320.
D-Glucose 6-phosphate <=> D-Glucose. ATP + D-Glucose <=> ADP + D-Glucose 6-phosphate (R00299, EC 2.7.1.1). Catalysed by hexokinase: JO40_00255.
D-Glucose 6-phosphate <=> D-Fructose 6-phosphate (R00771, EC 5.3.1.9). Catalysed by glucose-6-phosphate isomerase: pgi.
Starch <=> D-Glucose 1-phosphate. Starch + Orthophosphate <=> Amylose + D-Glucose 1-phosphate (R02111, EC 2.4.1.1). Catalysed by glycogen phosphorylase: JO40_08925; 4-alpha-glucanotransferase: JO40_13190.
L-Threonine <=> Glycine. L-Threonine <=> Glycine + Acetaldehyde (R00751, EC 4.1.2.48). Catalysed by threonine aldolase: JO40_03870.
Aminofructose 6-phosphate <=> Iminoerythrose 4-phosphate. Aminofructose 6-phosphate + D-Ribose 5-phosphate <=> Iminoerythrose 4-phosphate + Sedoheptulose 7-phosphate (R06590, EC 2.2.1.1). Catalysed by transketolase: JO40_10925.
AMP <=> ADP. ATP + AMP <=> 2 ADP (R00127, EC 2.7.4.3). Catalysed by adenylate kinase: JO40_08665.
IMP <=> 1-(5'-Phosphoribosyl)-5-formamido-4-imidazolecarboxamide. IMP + H2O <=> 1-(5'-Phosphoribosyl)-5-formamido-4-imidazolecarboxamide (R01127, EC 3.5.4.10). Catalysed by phosphoribosylaminoimidazolecarboxamide formyltransferase / IMP cyclohydrolase: JO40_11240.
IMP <=> Xanthosine 5'-phosphate. IMP + NAD+ + H2O <=> Xanthosine 5'-phosphate + NADH + H+ (R01130, EC 1.1.1.205). Catalysed by IMP dehydrogenase: JO40_03465.
Xanthosine <=> Xanthine. Xanthosine + Orthophosphate <=> Xanthine + alpha-D-Ribose 1-phosphate (R02297, EC 2.4.2.1). Catalysed by purine-nucleoside phosphorylase: JO40_04275.
(S)-Lactate <=> Pyruvate. (S)-Lactate + NAD+ <=> Pyruvate + NADH + H+ (R00703, EC 1.1.1.27). Catalysed by L-lactate dehydrogenase: JO40_07225.
5-Phosphoribosylamine <=> 5-Phospho-alpha-D-ribose 1-diphosphate. 5-Phosphoribosylamine + Diphosphate + L-Glutamate <=> L-Glutamine + 5-Phospho-alpha-D-ribose 1-diphosphate + H2O (R01072, EC 2.4.2.14). Catalysed by amidophosphoribosyltransferase: JO40_08960.
Butanoyl-CoA <=> Crotonoyl-CoA. Butanoyl-CoA + NAD+ <=> Crotonoyl-CoA + NADH + H+ (R01171, EC 1.3.1.44). Catalysed by enoyl-[acyl-carrier protein] reductase / trans-2-enoyl-CoA reductase (NAD+): JO40_02745.
alpha-D-Glucose <=> beta-D-Glucose (R01602, EC 5.1.3.3). Catalysed by aldose 1-epimerase: JO40_12245.
beta-D-Glucose <=> beta-D-Glucose 6-phosphate. ATP + beta-D-Glucose <=> ADP + beta-D-Glucose 6-phosphate (R01600, EC 2.7.1.1). Catalysed by hexokinase: JO40_00255.
Apo-[acyl-carrier protein] <=> Acyl-carrier protein. CoA + Apo-[acyl-carrier protein] <=> Adenosine 3',5'-bisphosphate + Acyl-carrier protein (R01625, EC 2.7.8.7). Catalysed by holo-[acyl-carrier protein] synthase: JO40_08795.
alpha-D-Glucose <=> alpha-D-Glucose 6-phosphate. ATP + alpha-D-Glucose <=> ADP + alpha-D-Glucose 6-phosphate (R01786, EC 2.7.1.1). Catalysed by hexokinase: JO40_00255.
5-Phosphoribosylamine <=> 5'-Phosphoribosylglycinamide. ATP + 5-Phosphoribosylamine + Glycine <=> ADP + Orthophosphate + 5'-Phosphoribosylglycinamide (R04144, EC 6.3.4.13). Catalysed by phosphoribosylamine---glycine ligase: JO40_12960.
5'-Phosphoribosylglycinamide <=> 5'-Phosphoribosyl-N-formylglycinamide. 10-Formyltetrahydrofolate + 5'-Phosphoribosylglycinamide <=> Tetrahydrofolate + 5'-Phosphoribosyl-N-formylglycinamide (R04325, EC 2.1.2.2). Catalysed by phosphoribosylglycinamide formyltransferase 1: JO40_11235.
5'-Phosphoribosyl-N-formylglycinamide <=> 2-(Formamido)-N1-(5'-phosphoribosyl)acetamidine. ATP + 5'-Phosphoribosyl-N-formylglycinamide + L-Glutamine + H2O <=> ADP + Orthophosphate + 2-(Formamido)-N1-(5'-phosphoribosyl)acetamidine + L-Glutamate (R04463, EC 6.3.5.3). Catalysed by phosphoribosylformylglycinamidine synthase subunit PurQ / glutaminase: JO40_09660; phosphoribosylformylglycinamidine synthase subunit PurSL: JO40_12895.
2-(Formamido)-N1-(5'-phosphoribosyl)acetamidine <=> Aminoimidazole ribotide. ATP + 2-(Formamido)-N1-(5'-phosphoribosyl)acetamidine <=> ADP + Orthophosphate + Aminoimidazole ribotide (R04208, EC 6.3.3.1). Catalysed by phosphoribosylformylglycinamidine cyclo-ligase: JO40_12965.
5-Carboxyamino-1-(5-phospho-D-ribosyl)imidazole <=> 1-(5-Phospho-D-ribosyl)-5-amino-4-imidazolecarboxylate (R07405, EC 5.4.99.18). Catalysed by 5-(carboxyamino)imidazole ribonucleotide mutase: JO40_07355.
1-(5-Phospho-D-ribosyl)-5-amino-4-imidazolecarboxylate <=> 1-(5'-Phosphoribosyl)-5-amino-4-(N-succinocarboxamide)-imidazole. ATP + 1-(5-Phospho-D-ribosyl)-5-amino-4-imidazolecarboxylate + L-Aspartate <=> ADP + Orthophosphate + 1-(5'-Phosphoribosyl)-5-amino-4-(N-succinocarboxamide)-imidazole (R04591, EC 6.3.2.6). Catalysed by phosphoribosylaminoimidazole-succinocarboxamide synthase: JO40_07350.
1-(5'-Phosphoribosyl)-5-amino-4-(N-succinocarboxamide)-imidazole <=> 1-(5'-Phosphoribosyl)-5-amino-4-imidazolecarboxamide. 1-(5'-Phosphoribosyl)-5-amino-4-(N-succinocarboxamide)-imidazole <=> Fumarate + 1-(5'-Phosphoribosyl)-5-amino-4-imidazolecarboxamide (R04559, EC 4.3.2.2). Catalysed by adenylosuccinate lyase: JO40_11810.
1-(5'-Phosphoribosyl)-5-amino-4-imidazolecarboxamide <=> 1-(5'-Phosphoribosyl)-5-formamido-4-imidazolecarboxamide. 10-Formyltetrahydrofolate + 1-(5'-Phosphoribosyl)-5-amino-4-imidazolecarboxamide <=> Tetrahydrofolate + 1-(5'-Phosphoribosyl)-5-formamido-4-imidazolecarboxamide (R04560, EC 2.1.2.3). Catalysed by phosphoribosylaminoimidazolecarboxamide formyltransferase / IMP cyclohydrolase: JO40_11240.
D-Fructose <=> D-Fructose 6-phosphate. ATP + D-Fructose <=> ADP + D-Fructose 6-phosphate (R00760, EC 2.7.1.1). Catalysed by hexokinase: JO40_00255.
Enzyme N6-(dihydrolipoyl)lysine + NAD+ <=> Enzyme N6-(lipoyl)lysine + NADH + H+ (R07618, EC 1.8.1.4). Catalysed by dihydrolipoyl dehydrogenase: JO40_11460.

[Other genes on the map]
JO40_01985: pyruvate phosphate dikinase [K01006; EC 2.7.9.1]
JO40_11800: pyruvate phosphate dikinase [K01006; EC 2.7.9.1]

This pathway is Biosynthesis of secondary metabolites - Treponema putidum.
KEGG pathway tpk01110
Class: Pathway map

[Related pathways]
Glycolysis / Gluconeogenesis; Citrate cycle (TCA cycle); Pentose phosphate pathway; Ascorbate and aldarate metabolism; Arginine biosynthesis; Purine metabolism; Alanine, aspartate and glutamate metabolism; Glycine, serine and threonine metabolism; Cysteine and methionine metabolism; Valine, leucine and isoleucine degradation; Lysine biosynthesis; Histidine metabolism; Tryptophan metabolism; Phenylalanine, tyrosine and tryptophan biosynthesis; Phosphonate and phosphinate metabolism; Starch and sucrose metabolism; Streptomycin biosynthesis; Polyketide sugar unit biosynthesis; Acarbose and validamycin biosynthesis; Glycerophospholipid metabolism; Glyoxylate and dicarboxylate metabolism; Butanoate metabolism; Riboflavin metabolism; Pantothenate and CoA biosynthesis; Porphyrin metabolism; Terpenoid backbone biosynthesis; Biosynthesis of various antibiotics; Biosynthesis of various plant secondary metabolites
